Valine, leucine, and isoleucine metabolism in Helicobacter pylori Hp P 15
Subsystem of AGORA2 Helicobacter pylori Hp P 15, a genome-scale metabolic model of Helicobacter pylori Hp P 15, version 2.01. It holds 15 reactions and 8 genes.
Reactions are grouped by the subsystem they have in other AGORA2 strains.

reaction | equation | compartment | EC | gene rule | PMID
2AHBUTI: (S)-2-Aceto-2-hydroxybutanoate isomerase | (S)-2-Aceto-2-hydroxybutanoate ⇌ (R)-3-Hydroxy-3-methyl-2-oxopentanoate | cytoplasm | 1.1.1.86, 5.4.99.3 | AYS72_RS03315 or WP_001207803.1 or AYS72_RS03315 or WP_001207803.1 | -
23DHMPO: (R)-2,3-Dihydroxy-3-methylpentanoate:NADP+ oxidoreductase | (R)-2,3-Dihydroxy-3-methylpentanoate + NADP+ ⇌ (R)-3-Hydroxy-3-methyl-2-oxopentanoate + H+ + NADPH | cytoplasm | 1.1.1.86 | WP_001207803.1 or AYS72_RS03315 or AYS72_RS03315 or WP_001207803.1 | -
ACLS: acetolactate synthase | H+ + 2 Pyruvate → (S)-2-Acetolactate + CO2 | cytoplasm | 2.2.1.6 | WP_000751295.1 | -
ALACI: (S)-2-Acetolactate isomerase | (S)-2-Acetolactate ⇌ 2-Oxo-3-hydroxyisovalerate | cytoplasm | 5.4.99.3, 1.1.1.86 | 992080.3.692.peg | -
KARA3: ketol-acid reductoisomerase (2,3-dihydroxy-3-methylbutanoate) | (R)-2,3-Dihydroxy-3-methylbutanoate + NADP+ ⇌ 2-Oxo-3-hydroxyisovalerate + H+ + NADPH | cytoplasm | 1.1.1.86 | 992080.3.692.peg | -
KARA1: ketol-acid reductoisomerase (2,3-dihydroxy-3-methylbutanoate) | (R)-2,3-Dihydroxy-3-methylbutanoate + NADP+ ⇌ (S)-2-Acetolactate + H+ + NADPH | cytoplasm | 1.1.1.86 | 992080.3.692.peg | -
ACLS_a: pyruvatethiamin diphosphate acetaldehydetransferase | H+ + Pyruvate + Thiamine diphosphate → CO2 + Hydroxy ethyl Thiamin diphosphate | cytoplasm | 2.2.1.6 | WP_000751295.1 | -
ILETA: Isoleucine Transaminase | 2-Oxoglutarate + L-isoleucine ⇌ 3-methyl-2-oxopentanoate + L-glutamate | cytoplasm | 2.6.1.42 | 992080.3.68_18.peg | -
OIVD3: 2-oxoisovalerate dehydrogenase (acylating; 3-methyl-2-oxopentanoate) | 3-methyl-2-oxopentanoate + CoA + NAD+ → 2-methylbutanoyl-CoA(4-) + CO2 + NADH | cytoplasm | 1.2.1.25 | - | -
LEUTA: Leucine Transaminase | 2-Oxoglutarate + L-leucine ⇌ 4-methyl-2-oxopentanoate + L-glutamate | cytoplasm | 2.6.1.42, 2.6.1.6, 2.6.1.67 | 992080.3.68_18.peg | -
OIVD1r: 2-oxoisovalerate dehydrogenase (acylating; 4-methyl-2-oxopentaoate) | 4-methyl-2-oxopentanoate + CoA + NAD+ ⇌ CO2 + Isovaleryl-CoA + NADH | cytoplasm | 1.2.1.25 | - | -
VALTA: Valine Transaminase | 2-Oxoglutarate + L-valine ⇌ 3-methyl-2-oxobutanoate + L-glutamate | cytoplasm | 2.6.1.42, 2.6.1.6 | 992080.3.68_18.peg | -
KARA2: ketol-acid reductoisomerase (2-Acetolactate) | (S)-2-Aceto-2-hydroxybutanoate + H+ + NADPH ⇌ (R)-2,3-Dihydroxy-3-methylpentanoate + NADP+ | cytoplasm | 1.1.1.86 | 992080.3.692.peg | -
MACCOAT: 2-Methylacetyl-CoA thiolase | 2-methylacetoacetyl-CoA(4-) + CoA → Acetyl-CoA + Propanoyl-CoA | cytoplasm | 2.3.1.16 | AYS72_RS04830 | -
OCOAT1r: 3-oxoacid CoA-transferase (Succinyl-CoA: acetoacetate) | Acetoacetate + Succinyl-CoA ⇌ Acetoacetyl-CoA + Succinate | cytoplasm | 2.8.3.5 | AYS72_RS04840 or AYS72_RS04835 | -